One subsystem of pcm.v1 (emilpaulitz/PCM), a genome-scale metabolic model of Arabidopsis thaliana: 5 reactions and 6 genes.

1. GTP 7,8-8,9-dihydrolase (diphosphate-forming), EC 3.5.4.25
   4 H2O, water + Guanosine triphosphate ⇌ 2 Orthophosphate + Formate + H+, proton + 2,5-Diamino-6-(5-phospho-D-ribosylamino)pyrimidin-4(3H)-one  (chloroplast)
   Genes: GCH [At5g64300]

2. 5-amino-6-(5-phospho-D-ribitylamino)uracil phosphohydrolase, EC 3.1.3.104
   H2O, water + 5-Amino-6-(5'-phospho-D-ribitylamino)uracil ⇌ Orthophosphate + 2 H+, proton + 5-Amino-6-(1-D-ribitylamino)uracil  (chloroplast)
   Genes: FHY1 [At1g79790] or AT4G11570 [At4g11570]

3. diaminohydroxyphosphoribosylaminopyrimidine deaminase; 3.5.4.26
   H2O, water + H+, proton + 2,5-Diamino-6-(5-phospho-D-ribosylamino)pyrimidin-4(3H)-one → Ammonia + 5-Amino-6-(5'-phosphoribosylamino)uracil  (chloroplast)
   Genes: PHS1 [At3g47390] or PyrD [At4g20960]

4. aminodioxyphosphoribosylaminopyrimidine reductase; 1.1.1.193
   NADPH + H+, proton + 5-Amino-6-(5'-phosphoribosylamino)uracil → NADP+ + 5-Amino-6-(5'-phospho-D-ribitylamino)uracil  (chloroplast)
   Genes: PHS1 [At3g47390] or PyrD [At4g20960]

5. riboflavin synthase; 2.5.1.9
   2 6,7-Dimethyl-8-(D-ribityl)lumazine → 5-Amino-6-(1-D-ribitylamino)uracil + Riboflavin  (chloroplast)
   Genes: AT2G20690 [At2g20690]

Subsystem: Riboflavin metabolism,MetaCyc:flavin biosynthesis I (bacteria and plants)